One subsystem of The Consensus Genome-Scale Metabolic Model of Yeast (hongzhonglu/AlphaGEM), a genome-scale metabolic model of Saccharomyces cerevisiae S288C: 30 reactions.

reaction | equation | compartment | EC | gene rule | PMID
phosphatidate (1-16:0, 2-16:1) transport, ER membrane-mitochondrial membrane | phosphatidate (1-16:0, 2-16:1) [endoplasmic reticulum membrane] ⇌ phosphatidate (1-16:0, 2-16:1) [mitochondrial membrane] | several | - | - | -
phosphatidate (1-16:1, 2-16:1) transport, ER membrane-mitochondrial membrane | phosphatidate (1-16:1, 2-16:1) [endoplasmic reticulum membrane] ⇌ phosphatidate (1-16:1, 2-16:1) [mitochondrial membrane] | several | - | - | -
phosphatidate (1-18:0, 2-16:1) transport, ER membrane-mitochondrial membrane | phosphatidate (1-18:0, 2-16:1) [endoplasmic reticulum membrane] ⇌ phosphatidate (1-18:0, 2-16:1) [mitochondrial membrane] | several | - | - | -
phosphatidate (1-18:1, 2-16:1) transport, ER membrane-mitochondrial membrane | phosphatidate (1-18:1, 2-16:1) [endoplasmic reticulum membrane] ⇌ phosphatidate (1-18:1, 2-16:1) [mitochondrial membrane] | several | - | - | -
phosphatidate (1-16:0, 2-18:1) transport, ER membrane-mitochondrial membrane | phosphatidate (1-16:0, 2-18:1) [endoplasmic reticulum membrane] ⇌ phosphatidate (1-16:0, 2-18:1) [mitochondrial membrane] | several | - | - | -
phosphatidate (1-16:1, 2-18:1) transport, ER membrane-mitochondrial membrane | phosphatidate (1-16:1, 2-18:1) [endoplasmic reticulum membrane] ⇌ phosphatidate (1-16:1, 2-18:1) [mitochondrial membrane] | several | - | - | -
phosphatidyl-L-serine (1-16:0, 2-16:1) transport, ER membrane-mitochondrial membrane | phosphatidyl-L-serine (1-16:0, 2-16:1) [endoplasmic reticulum membrane] ⇌ phosphatidyl-L-serine (1-16:0, 2-16:1) [mitochondrial membrane] | several | - | - | -
phosphatidyl-L-serine (1-16:1, 2-16:1) transport, ER membrane-mitochondrial membrane | phosphatidyl-L-serine (1-16:1, 2-16:1) [endoplasmic reticulum membrane] ⇌ phosphatidyl-L-serine (1-16:1, 2-16:1) [mitochondrial membrane] | several | - | - | -
phosphatidyl-L-serine (1-18:0, 2-16:1) transport, ER membrane-mitochondrial membrane | phosphatidyl-L-serine (1-18:0, 2-16:1) [endoplasmic reticulum membrane] ⇌ phosphatidyl-L-serine (1-18:0, 2-16:1) [mitochondrial membrane] | several | - | - | -
phosphatidyl-L-serine (1-18:1, 2-16:1) transport, ER membrane-mitochondrial membrane | phosphatidyl-L-serine (1-18:1, 2-16:1) [endoplasmic reticulum membrane] ⇌ phosphatidyl-L-serine (1-18:1, 2-16:1) [mitochondrial membrane] | several | - | - | -
phosphatidyl-L-serine (1-16:0, 2-18:1) transport, ER membrane-mitochondrial membrane | phosphatidyl-L-serine (1-16:0, 2-18:1) [endoplasmic reticulum membrane] ⇌ phosphatidyl-L-serine (1-16:0, 2-18:1) [mitochondrial membrane] | several | - | - | -
phosphatidyl-L-serine (1-16:1, 2-18:1) transport, ER membrane-mitochondrial membrane | phosphatidyl-L-serine (1-16:1, 2-18:1) [endoplasmic reticulum membrane] ⇌ phosphatidyl-L-serine (1-16:1, 2-18:1) [mitochondrial membrane] | several | - | - | -
phosphatidyl-L-serine (1-18:0, 2-18:1) transport, ER membrane-mitochondrial membrane | phosphatidyl-L-serine (1-18:0, 2-18:1) [endoplasmic reticulum membrane] ⇌ phosphatidyl-L-serine (1-18:0, 2-18:1) [mitochondrial membrane] | several | - | - | -
phosphatidyl-L-serine (1-18:1, 2-18:1) transport, ER membrane-mitochondrial membrane | phosphatidyl-L-serine (1-18:1, 2-18:1) [endoplasmic reticulum membrane] ⇌ phosphatidyl-L-serine (1-18:1, 2-18:1) [mitochondrial membrane] | several | - | - | -
phosphatidylethanolamine (1-16:0, 2-16:1) transport, mitochondrial membrane-ER membrane | phosphatidylethanolamine (1-16:0, 2-16:1) [mitochondrial membrane] ⇌ phosphatidylethanolamine (1-16:0, 2-16:1) [endoplasmic reticulum membrane] | several | - | - | -
phosphatidylethanolamine (1-16:1, 2-16:1) transport, mitochondrial membrane-ER membrane | phosphatidylethanolamine (1-16:1, 2-16:1) [mitochondrial membrane] ⇌ phosphatidylethanolamine (1-16:1, 2-16:1) [endoplasmic reticulum membrane] | several | - | - | -
phosphatidylethanolamine (1-18:0, 2-16:1) transport, mitochondrial membrane-ER membrane | phosphatidylethanolamine (1-18:0, 2-16:1) [mitochondrial membrane] ⇌ phosphatidylethanolamine (1-18:0, 2-16:1) [endoplasmic reticulum membrane] | several | - | - | -
phosphatidylethanolamine (1-18:1, 2-16:1) transport, mitochondrial membrane-ER membrane | phosphatidylethanolamine (1-18:1, 2-16:1) [mitochondrial membrane] ⇌ phosphatidylethanolamine (1-18:1, 2-16:1) [endoplasmic reticulum membrane] | several | - | - | -
phosphatidylethanolamine (1-16:0, 2-18:1) transport, mitochondrial membrane-ER membrane | phosphatidylethanolamine (1-16:0, 2-18:1) [mitochondrial membrane] ⇌ phosphatidylethanolamine (1-16:0, 2-18:1) [endoplasmic reticulum membrane] | several | - | - | -
phosphatidylethanolamine (1-16:1, 2-18:1) transport, mitochondrial membrane-ER membrane | phosphatidylethanolamine (1-16:1, 2-18:1) [mitochondrial membrane] ⇌ phosphatidylethanolamine (1-16:1, 2-18:1) [endoplasmic reticulum membrane] | several | - | - | -
phosphatidylethanolamine (1-18:0, 2-18:1) transport, mitochondrial membrane-ER membrane | phosphatidylethanolamine (1-18:0, 2-18:1) [mitochondrial membrane] ⇌ phosphatidylethanolamine (1-18:0, 2-18:1) [endoplasmic reticulum membrane] | several | - | - | -
phosphatidylethanolamine (1-18:1, 2-18:1) transport, mitochondrial membrane-ER membrane | phosphatidylethanolamine (1-18:1, 2-18:1) [mitochondrial membrane] ⇌ phosphatidylethanolamine (1-18:1, 2-18:1) [endoplasmic reticulum membrane] | several | - | - | -
phosphatidylcholine (1-16:0, 2-16:1) transport, ER membrane-mitochondrial membrane | phosphatidylcholine (1-16:0, 2-16:1) [endoplasmic reticulum membrane] ⇌ phosphatidylcholine (1-16:0, 2-16:1) [mitochondrial membrane] | several | - | - | -
phosphatidylcholine (1-16:1, 2-16:1) transport, ER membrane-mitochondrial membrane | phosphatidylcholine (1-16:1, 2-16:1) [endoplasmic reticulum membrane] ⇌ phosphatidylcholine (1-16:1, 2-16:1) [mitochondrial membrane] | several | - | - | -
phosphatidylcholine (1-18:0, 2-16:1) transport, ER membrane-mitochondrial membrane | phosphatidylcholine (1-18:0, 2-16:1) [endoplasmic reticulum membrane] ⇌ phosphatidylcholine (1-18:0, 2-16:1) [mitochondrial membrane] | several | - | - | -
phosphatidylcholine (1-18:1, 2-16:1) transport, ER membrane-mitochondrial membrane | phosphatidylcholine (1-18:1, 2-16:1) [endoplasmic reticulum membrane] ⇌ phosphatidylcholine (1-18:1, 2-16:1) [mitochondrial membrane] | several | - | - | -
phosphatidylcholine (1-16:0, 2-18:1) transport, ER membrane-mitochondrial membrane | phosphatidylcholine (1-16:0, 2-18:1) [endoplasmic reticulum membrane] ⇌ phosphatidylcholine (1-16:0, 2-18:1) [mitochondrial membrane] | several | - | - | -
phosphatidylcholine (1-16:1, 2-18:1) transport, ER membrane-mitochondrial membrane | phosphatidylcholine (1-16:1, 2-18:1) [endoplasmic reticulum membrane] ⇌ phosphatidylcholine (1-16:1, 2-18:1) [mitochondrial membrane] | several | - | - | -
phosphatidylcholine (1-18:0, 2-18:1) transport, ER membrane-mitochondrial membrane | phosphatidylcholine (1-18:0, 2-18:1) [endoplasmic reticulum membrane] ⇌ phosphatidylcholine (1-18:0, 2-18:1) [mitochondrial membrane] | several | - | - | -
phosphatidylcholine (1-18:1, 2-18:1) transport, ER membrane-mitochondrial membrane | phosphatidylcholine (1-18:1, 2-18:1) [endoplasmic reticulum membrane] ⇌ phosphatidylcholine (1-18:1, 2-18:1) [mitochondrial membrane] | several | - | - | -

Subsystem: Transport [erm, mm]